# Biosynthesis of nucleotide sugars - Acinetobacter indicus
KEGG pathway aid01250
Organism: Acinetobacter indicus (Prokaryotes > Bacteria > other Gammaproteobacteria > Acinetobacter)
The steps and any description are KEGG's general ones. This genome's genes are matched to them by orthology.
Class: Pathway map

[UDP-MurNAc biosynthesis, Fru-6P => UDP-MurNAc (module M00995, complete in this genome)]
(1) D-Fructose 6-phosphate => D-Glucosamine 6-phosphate. L-Glutamine + D-Fructose 6-phosphate <=> L-Glutamate + D-Glucosamine 6-phosphate (R00768, EC 2.6.1.16). Catalysed by glutamine---fructose-6-phosphate transaminase (isomerizing): glmS (CTZ23_14840).
(2) D-Glucosamine 6-phosphate => alpha-D-Glucosamine 1-phosphate. alpha-D-Glucosamine 1-phosphate <=> D-Glucosamine 6-phosphate (R02060, EC 5.4.2.10). Catalysed by phosphoglucosamine mutase: CTZ23_00685.
(3) alpha-D-Glucosamine 1-phosphate => N-Acetyl-alpha-D-glucosamine 1-phosphate. Acetyl-CoA + alpha-D-Glucosamine 1-phosphate <=> CoA + N-Acetyl-alpha-D-glucosamine 1-phosphate (R05332, EC 2.3.1.157). Catalysed by bifunctional UDP-N-acetylglucosamine pyrophosphorylase / glucosamine-1-phosphate N-acetyltransferase: glmU (CTZ23_14835).
(4) N-Acetyl-alpha-D-glucosamine 1-phosphate => UDP-N-acetyl-alpha-D-glucosamine. UTP + N-Acetyl-alpha-D-glucosamine 1-phosphate <=> Diphosphate + UDP-N-acetyl-alpha-D-glucosamine (R00416, EC 2.7.7.23). Catalysed by bifunctional UDP-N-acetylglucosamine pyrophosphorylase / glucosamine-1-phosphate N-acetyltransferase: glmU.
(5) UDP-N-acetyl-alpha-D-glucosamine => UDP-N-acetyl-3-(1-carboxyvinyl)-D-glucosamine. Phosphoenolpyruvate + UDP-N-acetyl-alpha-D-glucosamine <=> UDP-N-acetyl-3-(1-carboxyvinyl)-D-glucosamine + Orthophosphate (R00660, EC 2.5.1.7). Catalysed by UDP-N-acetylglucosamine 1-carboxyvinyltransferase: murA (CTZ23_12295).
(6) UDP-N-acetyl-3-(1-carboxyvinyl)-D-glucosamine => UDP-N-acetylmuramate. UDP-N-acetylmuramate + NAD+ <=> UDP-N-acetyl-3-(1-carboxyvinyl)-D-glucosamine + NADH + H+ (R03191, EC 1.3.1.98). Catalysed by UDP-N-acetylmuramate dehydrogenase: CTZ23_06170. Alternatively: UDP-N-acetylmuramate + NADP+ <=> UDP-N-acetyl-3-(1-carboxyvinyl)-D-glucosamine + NADPH + H+ (R03192, EC 1.3.1.98). Catalysed by UDP-N-acetylmuramate dehydrogenase: CTZ23_06170.

[CMP-KDO biosynthesis, ribulose-5P => CMP-KDO (module M00063, complete in this genome)]
(1) D-Ribulose 5-phosphate => D-Arabinose 5-phosphate. D-Arabinose 5-phosphate <=> D-Ribulose 5-phosphate (R01530, EC 5.3.1.13). Catalysed by arabinose-5-phosphate isomerase: CTZ23_05640.
(2) D-Arabinose 5-phosphate => 3-Deoxy-D-manno-octulosonate 8-phosphate. 3-Deoxy-D-manno-octulosonate 8-phosphate + Orthophosphate <=> Phosphoenolpyruvate + D-Arabinose 5-phosphate + H2O (R03254, EC 2.5.1.55). Catalysed by 2-dehydro-3-deoxyphosphooctonate aldolase (KDO 8-P synthase): CTZ23_06375.
(3) 3-Deoxy-D-manno-octulosonate 8-phosphate => 3-Deoxy-D-manno-octulosonate. 3-Deoxy-D-manno-octulosonate 8-phosphate + H2O <=> 3-Deoxy-D-manno-octulosonate + Orthophosphate (R03350, EC 3.1.3.45). Catalysed by 3-deoxy-D-manno-octulosonate 8-phosphate phosphatase (KDO 8-P phosphatase): CTZ23_05645.
(4) 3-Deoxy-D-manno-octulosonate => CMP-3-deoxy-D-manno-octulosonate. CTP + 3-Deoxy-D-manno-octulosonate <=> Diphosphate + CMP-3-deoxy-D-manno-octulosonate (R03351, EC 2.7.7.38). Catalysed by 3-deoxy-manno-octulosonate cytidylyltransferase (CMP-KDO synthetase): CTZ23_08065.

[UDP-L-FucNAc biosynthesis, UDP-GlcNAc => UDP-L-FucNAc (module M00923, complete in this genome)]
(1) UDP-N-acetyl-alpha-D-glucosamine => UDP-2-acetamido-2,6-dideoxy-beta-L-arabino-hexos-4-ulose. UDP-N-acetyl-alpha-D-glucosamine <=> UDP-2-acetamido-2,6-dideoxy-beta-L-arabino-hexos-4-ulose + H2O (R09697, EC 4.2.1.115). Catalysed by UDP-N-acetylglucosamine 4,6-dehydratase: CTZ23_14900.
(2) UDP-2-acetamido-2,6-dideoxy-beta-L-arabino-hexos-4-ulose <=> UDP-2-acetamido-2,6-dideoxy-beta-L-lyxo-4-hexulose (R12553, EC 1.1.1.367). Catalysed by UDP-2-acetamido-2,6-beta-L-arabino-hexul-4-ose reductase: CTZ23_14895.
(3) UDP-2-acetamido-2,6-dideoxy-beta-L-lyxo-4-hexulose => UDP-2-acetamido-2,6-dideoxy-beta-L-talose. UDP-2-acetamido-2,6-dideoxy-beta-L-lyxo-4-hexulose + NADPH + H+ <=> UDP-2-acetamido-2,6-dideoxy-beta-L-talose + NADP+ (R12552, EC 1.1.1.367). Catalysed by UDP-2-acetamido-2,6-beta-L-arabino-hexul-4-ose reductase: CTZ23_14895.
(4) UDP-2-acetamido-2,6-dideoxy-beta-L-talose <=> UDP-N-acetyl-beta-L-fucosamine (R10676, EC 5.1.3.28). Catalysed by UDP-N-acetyl-L-fucosamine synthase: CTZ23_14890.

[UDP-MurNAc biosynthesis, anhMurNAc => UDP-MurNAc (module M00996, complete in this genome)]
(1) 1,6-Anhydro-N-acetyl-beta-muramate => N-Acetylmuramic acid 6-phosphate. ATP + 1,6-Anhydro-N-acetyl-beta-muramate + H2O <=> ADP + N-Acetylmuramic acid 6-phosphate (R12755, EC 2.7.1.170). Catalysed by anhydro-N-acetylmuramic acid kinase: CTZ23_00060.
(2) N-Acetylmuramic acid 6-phosphate => N-Acetylmuramate. N-Acetylmuramic acid 6-phosphate + H2O <=> N-Acetylmuramate + Orthophosphate (R11785, EC 3.1.3.105). Catalysed by N-acetyl-D-muramate 6-phosphate phosphatase: CTZ23_00205.
(3) N-Acetylmuramate => N-Acetylmuramic acid alpha-1-phosphate. N-Acetylmuramate + ATP <=> N-Acetylmuramic acid alpha-1-phosphate + ADP (R11024, EC 2.7.1.221). Catalysed by N-acetylmuramate 1-kinase: CTZ23_08110.
(4) N-Acetylmuramic acid alpha-1-phosphate => UDP-N-acetylmuramate. N-Acetylmuramic acid alpha-1-phosphate + UTP <=> UDP-N-acetylmuramate + Diphosphate (R11025, EC 2.7.7.99). Catalysed by N-acetyl-alpha-D-muramate 1-phosphate uridylyltransferase: CTZ23_08105.

[UDP-ManNAc3NAcA biosynthesis, UDP-GlcNAc => UDP-ManNAc3NAcA (module M01035, partly present)]
(1) UDP-N-acetyl-alpha-D-glucosamine => UDP-N-acetyl-2-amino-2-deoxy-D-glucuronate. UDP-N-acetyl-alpha-D-glucosamine + 2 NAD+ + H2O <=> UDP-N-acetyl-2-amino-2-deoxy-D-glucuronate + 2 NADH + 2 H+ (R00421, EC 1.1.1.136). Catalysed by UDP-N-acetyl-D-glucosamine/UDP-N-acetyl-D-galactosamine dehydrogenase: tviB (CTZ23_14940).
(2) UDP-N-acetyl-2-amino-2-deoxy-D-glucuronate => UDP-2-acetamido-2-deoxy-alpha-D-ribo-hex-3-uluronate. UDP-N-acetyl-2-amino-2-deoxy-D-glucuronate + NAD+ <=> UDP-2-acetamido-2-deoxy-alpha-D-ribo-hex-3-uluronate + NADH + H+ (R10140, EC 1.1.1.335). Catalysed by UDP-N-acetyl-2-amino-2-deoxyglucuronate dehydrogenase: CTZ23_14935.
(3) UDP-2-acetamido-2-deoxy-alpha-D-ribo-hex-3-uluronate => UDP-2-acetamido-3-amino-2,3-dideoxy-alpha-D-glucuronate. UDP-2-acetamido-2-deoxy-alpha-D-ribo-hex-3-uluronate + L-Glutamate <=> UDP-2-acetamido-3-amino-2,3-dideoxy-alpha-D-glucuronate + 2-Oxoglutarate (R10141, EC 2.6.1.98). Catalysed by UDP-2-acetamido-2-deoxy-ribo-hexuluronate aminotransferase: CTZ23_14925.
(4) UDP-2-acetamido-3-amino-2,3-dideoxy-alpha-D-glucuronate => UDP-2,3-diacetamido-2,3-dideoxy-alpha-D-glucuronate. Acetyl-CoA + UDP-2-acetamido-3-amino-2,3-dideoxy-alpha-D-glucuronate <=> CoA + UDP-2,3-diacetamido-2,3-dideoxy-alpha-D-glucuronate (R10100, EC 2.3.1.201). Catalysed by UDP-2-acetamido-3-amino-2,3-dideoxy-glucuronate N-acetyltransferase: CTZ23_14930.
(5) UDP-2,3-diacetamido-2,3-dideoxy-alpha-D-glucuronate => UDP-2,3-diacetamido-2,3-dideoxy-alpha-D-mannuronate. Reaction R09600. No gene is listed for this step.

[UDP-Glc biosynthesis, Glc => UDP-Glc (module M00549, partly present)]
(1) alpha-D-Glucose => alpha-D-Glucose 6-phosphate. Reaction R01786 or R02189. No gene is listed for this step.
(2) alpha-D-Glucose 6-phosphate => D-Glucose 1-phosphate. D-Glucose 1-phosphate <=> alpha-D-Glucose 6-phosphate (R00959, EC 5.4.2.2). Catalysed by phosphomannomutase / phosphoglucomutase: CTZ23_11985.
(3) D-Glucose 1-phosphate => UDP-glucose. UTP + D-Glucose 1-phosphate <=> Diphosphate + UDP-glucose (R00289, EC 2.7.7.9). Catalysed by UTP--glucose-1-phosphate uridylyltransferase: galU (CTZ23_14860).

[Further reactions]
- D-Mannose 6-phosphate <=> D-Mannose 1-phosphate (R01818, EC 5.4.2.8). Catalysed by phosphomannomutase: CTZ23_14845; phosphomannomutase / phosphoglucomutase: CTZ23_11985.
- UDP-N-acetyl-D-galactosamine => UDP-N-acetyl-D-galactosaminuronic acid. UDP-N-acetyl-D-galactosamine + 2 NAD+ + H2O <=> UDP-N-acetyl-D-galactosaminuronic acid + 2 NADH + 2 H+ (R06894, EC 1.1.1.-). Catalysed by UDP-N-acetyl-D-glucosamine/UDP-N-acetyl-D-galactosamine dehydrogenase: tviB.
- UDP-glucose => UDP-glucuronate. UDP-glucose + H2O + 2 NAD+ <=> UDP-glucuronate + 2 NADH + 2 H+ (R00286, EC 1.1.1.22). Catalysed by UDPglucose 6-dehydrogenase: CTZ23_03010, CTZ23_14855.
- GDP-4-amino-4,6-dideoxy-alpha-D-mannose => GDP-4-acetamido-4,6-dideoxy-alpha-D-mannose. Acetyl-CoA + GDP-4-amino-4,6-dideoxy-alpha-D-mannose <=> CoA + GDP-4-acetamido-4,6-dideoxy-alpha-D-mannose (R10514, EC 2.3.1.227). Catalysed by GDP-perosamine N-acetyltransferase: CTZ23_14875.
- UDP-glucose <=> UDP-alpha-D-galactose (R00291, EC 5.1.3.2). Catalysed by UDP-glucose 4-epimerase: CTZ23_06770.
- alpha-D-Glucose 6-phosphate <=> D-Fructose 6-phosphate (R13199, EC 5.3.1.9). Catalysed by glucose-6-phosphate isomerase: CTZ23_14850.
- N-Acetyl-D-glucosamine => N-Acetyl-alpha-D-glucosamine 1-phosphate. N-Acetyl-D-glucosamine + ATP <=> N-Acetyl-alpha-D-glucosamine 1-phosphate + ADP (R08968, EC 2.7.1.162, 2.7.1.-). Catalysed by N-acetylmuramate 1-kinase: CTZ23_08110.

[Modules complete in this genome]
- CMP-KDO biosynthesis, ribulose-5P => CMP-KDO (M00063)
- UDP-L-FucNAc biosynthesis, UDP-GlcNAc => UDP-L-FucNAc (M00923)
- UDP-GlcNAc biosynthesis, prokaryotes, Fru-6P => UDP-GlcNAc (M00909)
- UDP-MurNAc biosynthesis, Fru-6P => UDP-MurNAc (M00995)
- UDP-MurNAc biosynthesis, anhMurNAc => UDP-MurNAc (M00996)
